blankName (saracardoso/Metabolic_Models): Valine, leucine, and isoleucine metabolism
Organism: Homo sapiens
52 reactions and 48 genes.

1. MAR03747, EC 2.6.1.42
   AKG + valine → 3-methyl-2-oxobutyrate + glutamate  (cytosol)
   Genes: BCAT1 Closed in the default model.

2. Formation of 2-Hydroxy-Isovalerate, EC 1.1.1.27
   3-methyl-2-oxobutyrate + H+ + NADH ⇌ NAD+ + 2-Hydroxy-Isovalerate  (cytosol)
   Genes: (LDHB and LDHA) or LDHB or LDHA or UEVLD or LDHC or LDHAL6A or LDHAL6B
   Evidence: PMID 1429566

3. MAR03777, EC 2.6.1.42
   AKG + isoleucine → 2-oxo-3-methylvalerate + glutamate  (cytosol)
   Genes: BCAT1

4. Formation of 2-Hydroxy-3-Methyl-Valerate, EC 1.1.1.27
   2-oxo-3-methylvalerate + H+ + NADH → NAD+ + 2-Hydroxy-3-Methyl-Valerate  (cytosol)
   Genes: (LDHB and LDHA) or LDHB or LDHA or UEVLD or LDHC or LDHAL6A or LDHAL6B
   Evidence: PMID 1429566 Closed in the default model.

5. MAR04797, EC 1.2.1.3
   2-methyl-3-oxopropanoate + H2O + NAD+ → 2 H+ + methylmalonate + NADH  (cytosol)
   Genes: ALDH3A2 or ALDH2 or ALDH1B1 or ALDH9A1 or ALDH7A1
   Evidence: PMID 10947204, 10989432, 1527093, 16683190, 8120000, 8155713, 8634152, 9787093 Closed in the default model.

6. MAR06923, EC 2.6.1.42, 2.6.1.6
   AKG + leucine → 4-methyl-2-oxopentanoate + glutamate  (cytosol)
   Genes: BCAT1

7. MAR06924, EC 1.13.11.-
   4-methyl-2-oxopentanoate + O2 → beta-hydroxy-beta-methylbutyrate + CO2  (cytosol)
   Genes: ALOXE3 or ALOX12B or IDO2
   Evidence: PMID 11027593, 11027593, 11027593, 11027593

8. MAR03769, EC 1.3.8.4
   3-methylcrotonyl-CoA + ubiquinol ⇌ isovaleryl-CoA + ubiquinone  (mitochondria)
   Genes: IVD
   Evidence: PMID 3597357, 9214289

9. MAR03773, EC 6.4.1.4
   3-methylcrotonyl-CoA + ATP + HCO3- → 3-methylglutaconyl-CoA + ADP + H+ + Pi  (mitochondria)
   Genes: MCCC1 and MCCC2
   Evidence: PMID 11401427

10. MAR03775, EC 4.2.1.18
   3-methylglutaconyl-CoA + H2O ⇌ HMG-CoA  (mitochondria)
   Genes: AUH
   Evidence: PMID 3071703

11. Formation of 3-Methyl-Glutaconate
   3-methylglutaconyl-CoA + H2O → CoA + H+ + 3-Methyl-Glutaconate  (mitochondria)
   Evidence: PMID 7603789 Closed in the default model.

12. MAR03790, EC 1.2.3.1
   2-methyl-3-oxopropanoate + H2O + O2 → H+ + H2O2 + methylmalonate  (cytosol)
   Genes: AOX1
   Evidence: PMID 11569919, 16143537 Closed in the default model.

13. Glycine N-Acyltransferase, Phenylacetate, EC 2.3.1.13
   glycine + phenylacetyl-CoA → CoA + H+ + Phenylacetylglycine_phacgly  (cytosol) Closed in the default model.

14. Formation of 3-Hydroxy-3-Methyl-Glutarate
   H2O + HMG-CoA → CoA + H+ + 3-Hydroxy-3-Methyl-Glutarate  (cytosol)
   Evidence: PMID 11755680, 20470824

15. Formation of 3-Methyl-Glutarate
   H+ + NADPH + 3-Methyl-Glutaconate → NADP+ + 3-Methyl-Glutarate  (cytosol)
   Evidence: PMID 20882351, 21050883 Closed in the default model.

16. Formation of 3-Hydroxy-Isovalerate
   H2O + 3-Hydroxyisovaleryl Coenzyme A → CoA + H+ + 3-Hydroxyisovaleric Acid  (mitochondria)
   Evidence: PMID 4684367, 7116632 Closed in the default model.

17. MAR03206, EC 2.3.1.16
   2-methylacetoacetyl-CoA + CoA → acetyl-CoA + propanoyl-CoA  (mitochondria)
   Genes: HADHA and HADHB and ACAA2
   Evidence: PMID 10064897, 1121274, 15043762, 2575092, 6378901, 7958339

18. Acetylation of Isoleucine
   acetyl-CoA + isoleucine → CoA + H+ + Acetyl Isoleucine (Chemspider Id: 9964364)  (mitochondria)
   Evidence: PMID 24816252 Closed in the default model.

19. Acetylation of Leucine
   acetyl-CoA + leucine → CoA + H+ + N-Acetylleucine  (mitochondria)
   Evidence: PMID 24816252 Closed in the default model.

20. MAR03208, EC 6.4.1.3
   ATP + HCO3- + propanoyl-CoA → ADP + H+ + methylmalonyl-CoA + Pi  (mitochondria)
   Genes: PCCB and PCCA
   Evidence: PMID 2740237, 6765947

21. MAR03213, EC 5.1.99.1
   methylmalonyl-CoA → (R)-methylmalonyl-CoA  (mitochondria)
   Genes: MCEE
   Evidence: PMID 11481338, 2862845, 3071715, 13934211, 11481338

22. MAR03215, EC 5.4.99.2
   (R)-methylmalonyl-CoA → succinyl-CoA  (mitochondria)
   Genes: MMUT
   Evidence: PMID 2453061, 6124211, 9285782

23. MAR08787, EC 4.1.1.9
   H+ + methylmalonyl-CoA → CO2 + propanoyl-CoA  (mitochondria)
   Genes: MLYCD

24. MAR03211, EC 1.3.8.7
   propanoyl-CoA + ubiquinone → acrylyl-CoA + ubiquinol  (mitochondria)
   Genes: ACADM
   Evidence: PMID 10502673, 3597357, 4062874

25. MAR03796, EC 6.2.1.1, 6.2.1.17
   AMP + H+ + propanoyl-CoA → CoA + propinol adenylate  (mitochondria)
   Genes: ACSS3 or ACSS2 or ACSS1
   Evidence: PMID 10843999, 1924964, 2009071, 2884217, 7341659 Closed in the default model.

26. (S)-Methylmalonyl Coenzyme A Hydrolase, EC 3.1.2.17
   H2O + methylmalonyl-CoA → CoA + H+ + methylmalonate  (mitochondria)
   Evidence: PMID 3071714, 6885824 Closed in the default model.

27. MAR03763, EC 3.1.2.17, 1.2.1.18
   CoA + H+ + methylmalonate → (R)-methylmalonyl-CoA + H2O  (mitochondria)
   Genes: ALDH6A1
   Evidence: PMID 3071714, 6885824

28. MAR03744, EC 2.6.1.42
   AKG + valine → 3-methyl-2-oxobutyrate + glutamate  (mitochondria)
   Genes: BCAT2
   Evidence: PMID 12234469, 12504794, 8938168, 9681479, 974100

29. MAR03748, EC 1.2.1.25
   3-methyl-2-oxobutyrate + CoA + NAD+ → CO2 + isobutyryl-CoA + NADH  (mitochondria)
   Genes: BCKDHB and TMEM91 and BCKDHA Closed in the default model.

30. MAR06417, EC 2.3.1.168
   CoA + S-(2-methylpropanoyl)-dihydrolipoamide ⇌ dihydrolipoamide + isobutyryl-CoA  (mitochondria)
   Genes: DBT
   Evidence: PMID 9665099, 2699399, 9665099, 2699399

31. MAR03751, EC 1.3.8.1, 1.3.99.12
   isobutyryl-CoA + ubiquinone → methacrylyl-CoA + ubiquinol  (mitochondria)
   Genes: ACADS or ACADSB
   Evidence: PMID 12855692, 6401712, 6874697, 3597357

32. MAR03753, EC 4.2.1.17
   H2O + methacrylyl-CoA → 3-hydroxyisobutyryl-CoA  (mitochondria)
   Genes: HADHA and EHHADH and ECHS1
   Evidence: PMID 10671535, 12467702

33. MAR03755, EC 3.1.2.4
   3-hydroxyisobutyryl-CoA + H2O → 3-hydroxyisobutyrate + CoA + H+  (mitochondria)
   Genes: HIBCH
   Evidence: PMID 11580916, 8188708

34. MAR03757, EC 1.1.1.31, 1.1.1.35
   3-hydroxyisobutyrate + NAD+ → 2-methyl-3-oxopropanoate + H+ + NADH  (mitochondria)
   Genes: HSD17B10 or HIBADH or HADH
   Evidence: PMID 10329704, 10989433, 16466957, 16794601, 6773478, 8313870, 8687463

35. MAR03761, EC 1.2.1.18
   2-methyl-3-oxopropanoate + CoA + NAD+ → (R)-methylmalonyl-CoA + H+ + NADH  (mitochondria)
   Genes: ALDH6A1
   Evidence: PMID 10989432, 2768248

36. MAR03795, EC 1.2.1.27
   2-methyl-3-oxopropanoate + CoA + NAD+ → CO2 + NADH + propanoyl-CoA  (mitochondria)
   Genes: ALDH6A1
   Evidence: PMID 10989432, 1527093, 2768248, 8120000

37. MAR08088, EC 2.6.1.22
   2-methyl-3-oxopropanoate + glutamate ⇌ AKG + L-3-amino-isobutanoate  (mitochondria)
   Genes: ABAT

38. MAR03778, EC 2.6.1.42
   AKG + isoleucine → 2-oxo-3-methylvalerate + glutamate  (mitochondria)
   Genes: BCAT2
   Evidence: PMID 12234469, 12504794, 8938168, 9681479, 974100

39. MAR06419, EC 1.2.4.4
   2-oxo-3-methylvalerate + H+ + lipoamide → CO2 + S-(2-methylbutanoyl)-dihydrolipoamide  (mitochondria)
   Genes: BCKDHB and TMEM91 and BCKDHA
   Evidence: PMID 11839747, 12387880, 15576032

40. MAR06420, EC 2.3.1.168
   CoA + S-(2-methylbutanoyl)-dihydrolipoamide → 2-methylbutyryl-CoA + dihydrolipoamide  (mitochondria)
   Genes: DBT
   Evidence: PMID 1943690

41. MAR03783, EC 1.3.8.1, 1.3.99.12
   2-methylbutyryl-CoA + ubiquinone ⇌ tiglyl-CoA + ubiquinol  (mitochondria)
   Genes: ACADS or ACADSB
   Evidence: PMID 6401712

42. MAR03785, EC 4.2.1.17
   H2O + tiglyl-CoA → (S)-3-hydroxy-2-methylbutyryl-CoA  (mitochondria)
   Genes: HADHA and EHHADH and ECHS1
   Evidence: PMID 10671535, 12467702

43. MAR03823, EC 1.1.1.178, 1.1.1.35
   (S)-3-hydroxy-2-methylbutyryl-CoA + NAD+ ⇌ 2-methylacetoacetyl-CoA + H+ + NADH  (mitochondria)
   Genes: HSD17B10 or HADH
   Evidence: PMID 10329704, 7639524, 8687463

44. Formation of 2-Methyl-3-Hydroxy-Butyrate
   (S)-3-hydroxy-2-methylbutyryl-CoA + H2O → CoA + H+ + 2-Methyl-3-Hydroxy-Butyrate  (mitochondria)
   Evidence: PMID 10755375, 1861461, 8487503 Closed in the default model.

45. MAR03780, EC 1.2.1.25
   2-oxo-3-methylvalerate + CoA + NAD+ → 2-methylbutyryl-CoA + CO2 + NADH  (mitochondria)
   Genes: BCKDHB and TMEM91 and BCKDHA Closed in the default model.

46. MAR03792, EC 2.6.1.22, 2.6.1.40
   2-methyl-3-oxopropanoate + glutamate ⇌ AKG + D-3-amino-isobutanoate  (mitochondria)
   Genes: AGXT2 or ABAT
   Evidence: PMID 5773299

47. MAR03765, EC 2.6.1.42, 2.6.1.6
   AKG + leucine → 4-methyl-2-oxopentanoate + glutamate  (mitochondria)
   Genes: BCAT2
   Evidence: PMID 12234469, 12504794, 8938168, 9681479, 974100

48. MAR06421, EC 1.2.4.4
   4-methyl-2-oxopentanoate + H+ + lipoamide → CO2 + S-(3-methylbutanoyl)-dihydrolipoamide  (mitochondria)
   Genes: BCKDHB and TMEM91 and BCKDHA
   Evidence: PMID 11839747, 12387880, 15576032

49. MAR06422, EC 2.3.1.168
   CoA + S-(3-methylbutanoyl)-dihydrolipoamide → dihydrolipoamide + isovaleryl-CoA  (mitochondria)
   Genes: DBT
   Evidence: PMID 1943690

50. MAR03767, EC 1.2.1.25
   4-methyl-2-oxopentanoate + CoA + NAD+ → CO2 + isovaleryl-CoA + NADH  (mitochondria)
   Genes: BCKDHB and TMEM91 and BCKDHA

51. MAR03759, EC 1.2.1.3, 1.2.3.1
   2-methyl-3-oxopropanoate + H2O + NAD+ → 2 H+ + methylmalonate + NADH  (mitochondria)
   Genes: ALDH3A2 or ALDH2 or ALDH1B1 or AOX1 or ALDH9A1 or ALDH7A1
   Evidence: PMID 10947204, 10989432, 1527093, 16683190, 8120000, 8155713, 8634152, 9787093 Closed in the default model.

52. MAR06416, EC 1.2.4.4
   3-methyl-2-oxobutyrate + H+ + lipoamide → CO2 + S-(2-methylpropanoyl)-dihydrolipoamide  (mitochondria)
   Genes: BCKDHB and TMEM91 and BCKDHA
   Evidence: PMID 11839747, 12387880, 15576032

Genes: HADHA, HADHB, ACAA2, PCCB, PCCA, ACADM, MCEE, MMUT, BCAT1, BCAT2, HSD17B10, HIBADH, HADH, ALDH6A1, ALDH3A2, ALDH2, ALDH1B1, ALDH9A1, ALDH7A1, DBT, BCKDHB, TMEM91, BCKDHA, ALOXE3, ALOX12B, IDO2, ABAT, MLYCD, ACADS, ACADSB, EHHADH, ECHS1, HIBCH, AOX1, IVD, MCCC1, MCCC2, AUH, AGXT2, ACSS3, ACSS2, ACSS1, LDHB, LDHA, UEVLD, LDHC, LDHAL6A, LDHAL6B